Exchange and demand reactions in an organism or community that the file does not name
Subsystem of iCTH754 (maranasgroup/iCTH669), a genome-scale metabolic model of an organism or community that the file does not name. It holds 73 reactions.

Boundary reactions, extracellular space, closed by default: S Adenosyl 4 methylthio 2 oxobutanoate c.

Boundary reactions, extracellular space, both ways: CELB_e; H plus e; D Methionine e; Adenine_e; Glucose 1 phosphate e; Cytidine_e; Uridine_e; Putrescine_e; Guanosine_e; Thymidine_e; Spermidine_e; adenosylcobalamine aka vitain b12 aka coenzyme b12 aka Cobamamide; Ribose_e; NH3_e; H2O_e; CO2_e; Cellotriose_e; Cellotetraose_e; Cellopentaose_e; Cellohexaose_e; Urea_e; Ca2 plus e; Mg_e; K plus e; Sulfate_e; Phosphate_e; iron ion (3+ charge); H2S_e; L Alanine e; L Arginine e; L Asparagine e; L Aspartate e; L Cysteine e; L Glutamate e; L Glutamine e; Glycine_e; L Histidine e; L Isoleucine e; L Leucine e; L Lysine e; L Methionine e; L Phenylalanine e; L Proline e; L Serine e; L Threonine e; L Tryptophan e; L Tyrosine e; L Valine e; Acetate_e; Formate_e; L Lactate e; H2_e; Pyruvate_e; Succinate_e; L Malate e; S S 2 3 Butanediol e; BDOH_e; 5 Oxoproline e; Isobutyl alcohol e; Fumarate_e; Xylitol_e; PAN_e; Ethanol_e; 1-propanol; 2 methyl 1 butanol e; Na plus e; Glucose equivalents; L Fucose c; D Glucose c; Sorbitol_c; D Fructose c; Citrate_c.